2026098.4 (emmamglass/bacterialvaginosis_interactions): Pentose phosphate pathway
Organism: Bifidobacteriaceae bacterium NR026
13 reactions and 16 genes.
The model file names no subsystems; reactions are grouped by the subsystem or pathway that their identifiers have in BiGG, VMH, KEGG or MetaCyc, so a group may be only a fragment of its pathway.
Gene identifiers with a prefix, such as stur:STURON_00823, appear to be sequence matches in KEGG and can belong to other species.

1. Phosphoglucomutase (rxn34262_c), EC 5.4.2.2, 5.4.2.7
   Ribose 1-phosphate ⇌ alpha-D-Ribose 5-phosphate  (cytosol)
   Genes: stur:STURON_00823 or gva:HMPREF0424_0298

2. Transketolase (rxn34273_c), EC 2.2.1.1
   D-Xylulose5-phosphate + alpha-D-Ribose 5-phosphate ⇌ Glyceraldehyde3-phosphate + Sedoheptulose7-phosphate  (cytosol)
   Genes: apv:Apar_0129 or gva:HMPREF0424_0902

3. Transaldolase (rxn33318_c), EC 2.2.1.2
   Glyceraldehyde3-phosphate + Sedoheptulose7-phosphate ⇌ D-Erythrose4-phosphate + D-fructose-6-phosphate  (cytosol)
   Genes: gvg:HMPREF0421_20790

4. D-Fructose 6-phosphate:D-glyceraldehyde-3-phosphate glycolaldehyde transferase (rxn27536_c), EC 2.2.1.1
   D-Xylulose5-phosphate + D-Erythrose4-phosphate ⇌ Glyceraldehyde3-phosphate + 6-O-phosphonato-beta-D-fructofuranose  (cytosol)
   Genes: apv:Apar_0129 or gva:HMPREF0424_0902

5. Ribokinase (rxn33469_c), EC 2.7.1.15
   ATP + D-Ribose ⇌ ADP + H+ + ribose-5-phosphate  (cytosol)
   Genes: phau:PH4a_17015 or gvh:HMPREF9231_0377

6. 5-phosphoribose pyrophosphorylase (rxn38273_c), EC 2.7.6.1
   ATP + ribose-5-phosphate ⇌ AMP + H+ + PRPP  (cytosol)
   Genes: gvh:HMPREF9231_0378 or gvg:HMPREF0421_20861

7. 5-phosphoribose isomerase (rxn38284_c), EC 5.3.1.6
   ribose-5-phosphate ⇌ D-Ribulose5-phosphate  (cytosol)
   Genes: gvh:HMPREF9231_1170

8. Phosphogluconate Dehydrogenase (Decarboxylating) (rxn38009_c), EC 1.1.1.351, 1.1.1.44
   NADP + 6-Phospho-D-gluconate ⇌ D-Ribulose5-phosphate + NADPH + CO2  (cytosol)
   Genes: snu:SPNA45_01674 or gvg:HMPREF0421_21329

9. Erythrose-4-Phosphate Epimerase (rxn28146_c), EC 5.1.3.1
   D-Ribulose5-phosphate ⇌ D-Xylulose5-phosphate  (cytosol)
   Genes: gvg:HMPREF0421_20813

10. D-Xylulose 5-Phosphate D-Glyceraldehyde-3-Phosphate-Lyase (Adding Phosphate; Acetyl-Phosphate-Forming) (rxn01187_c), EC 4.1.2.22, 4.1.2.9
   D-Xylulose5-phosphate + Phosphate → H2O + Glyceraldehyde3-phosphate + Acetylphosphate  (cytosol)
   Genes: gvg:HMPREF0421_20576

11. Deoxyribokinase (rxn01987_c), EC 2.7.1.15
   deoxyribose-5-phosphate + ADP + H+ ⇌ Thyminose + ATP  (cytosol)
   Genes: phau:PH4a_17015 or gvh:HMPREF9231_0377

12. 6-phosphoglucose dehydrogenase (rxn38115_c), EC 1.1.1.49
   beta-D-Glucose 6-phosphate + NADP ⇌ NADPH + H+ + 6-phospho-D-glucono-1-5-lactone  (cytosol)
   Genes: gvg:HMPREF0421_21326

13. 6-Phosphogluconolactonase (rxn19018_c), EC 3.1.1.31
   6-phospho-D-glucono-1-5-lactone + H2O ⇌ 6-Phospho-D-gluconate + H+  (cytosol)
   Genes: gvg:HMPREF0421_21328

Genes: gvg:HMPREF0421_20790, stur:STURON_00823, gva:HMPREF0424_0298, gvg:HMPREF0421_20576, gvg:HMPREF0421_21328, apv:Apar_0129, gva:HMPREF0424_0902, snu:SPNA45_01674, gvg:HMPREF0421_21329, phau:PH4a_17015, gvh:HMPREF9231_0377, gvg:HMPREF0421_21326, gvh:HMPREF9231_0378, gvg:HMPREF0421_20861, gvg:HMPREF0421_20813, gvh:HMPREF9231_1170